Pathway: Biosynthesis of amino acids - Oculina patagonica
KEGG pathway opg01230
Organism: Oculina patagonica
Projected from a reference pathway through KEGG orthologs, so not all of it need apply to this organism.
Only part of this genome's gene assignments is listed here.
Class: Pathway map

This map presents a modular architecture of the biosynthesis pathways of twenty amino acids, which may be viewed as consisting of the core part and its extensions. The core part is the KEGG module for conversion of three-carbon compounds from glyceraldehyde-3P to pyruvate, together with the pathways around serine and glycine. This KEGG module is the most conserved one in the KEGG MODULE database and is found in almost all the completely sequenced genomes. The extensions are the pathways containing the reaction modules RM001, RM033, RM032, and RM002 for biosynthesis of branched-chain amino acids (left) and basic amino acids (bottom), and the pathways for biosynthesis of histidine and aromatic amino acids (top right). It is interesting to note that the so-called essential amino acids that cannot be synthesized in human and other organisms generally appear in these extensions. Furthermore, the bottom extension of basic amino acids appears to be most divergent containing multiple pathways for lysine biosynthesis and multiple gene sets for arginine biosynthesis.

## Reactions
  L-Citrulline + L-Aspartate => N-(L-Arginino)succinate. ATP + L-Citrulline + L-Aspartate <=> AMP + Diphosphate + N-(L-Arginino)succinate (R01954, EC 6.3.4.5). Catalysed by argininosuccinate synthase: LOC144630364 (144630364).
  Glycerone phosphate <=> D-Glyceraldehyde 3-phosphate. D-Glyceraldehyde 3-phosphate <=> Glycerone phosphate (R01015, EC 5.3.1.1). Catalysed by triosephosphate isomerase (TIM): LOC144657179 (144657179).
  2-Phospho-D-glycerate <=> Phosphoenolpyruvate. 2-Phospho-D-glycerate <=> Phosphoenolpyruvate + H2O (R00658, EC 4.2.1.11). Catalysed by enolase 4: LOC144643307 (144643307).
  Phosphoenolpyruvate => Pyruvate. ATP + Pyruvate <=> ADP + Phosphoenolpyruvate (R00200, EC 2.7.1.40). Catalysed by pyruvate kinase: LOC144644857 (144644857).
  L-Threonine => 2-Oxobutanoate. L-Threonine <=> 2-Oxobutanoate + Ammonia (R00996, EC 4.3.1.19). Catalysed by threonine dehydratase: LOC144632695 (144632695), LOC144637991 (144637991), LOC144637998 (144637998).
  L-Methionine => S-Adenosyl-L-methionine. Orthophosphate + Diphosphate + S-Adenosyl-L-methionine <=> ATP + L-Methionine + H2O (R00177, EC 2.5.1.6). Catalysed by S-adenosylmethionine synthetase: LOC144651123 (144651123), LOC144653241 (144653241).
  D-Fructose 1,6-bisphosphate <=> D-Glyceraldehyde 3-phosphate. D-Fructose 1,6-bisphosphate <=> Glycerone phosphate + D-Glyceraldehyde 3-phosphate (R01068, EC 4.1.2.13). Catalysed by fructose-bisphosphate aldolase, class I: LOC144645765 (144645765), LOC144647316 (144647316).
  Phenylpyruvate => L-Phenylalanine. L-Phenylalanine + 2-Oxoglutarate <=> Phenylpyruvate + L-Glutamate (R00694, EC 2.6.1.9). Catalysed by histidinol-phosphate aminotransferase: LOC144642942 (144642942).
  3-(4-Hydroxyphenyl)pyruvate => L-Tyrosine. L-Tyrosine + 2-Oxoglutarate <=> 3-(4-Hydroxyphenyl)pyruvate + L-Glutamate (R00734, EC 2.6.1.9). Catalysed by histidinol-phosphate aminotransferase: LOC144642942.
  Citrate <=> Isocitrate (R01324, EC 4.2.1.3). Catalysed by aconitate hydratase: LOC144632401 (144632401), LOC144641216 (144641216).
  L-Serine + L-Homocysteine => L-Cystathionine. L-Serine + L-Homocysteine <=> L-Cystathionine + H2O (R01290, EC 4.2.1.22). Catalysed by cystathionine beta-synthase: LOC144662720 (144662720).
  N-(5'-Phospho-D-1'-ribulosylformimino)-5-amino-1-(5''-phospho-D-ribosyl)-4-imidazolecarboxamide => D-erythro-1-(Imidazol-4-yl)glycerol 3-phosphate. N-(5'-Phospho-D-1'-ribulosylformimino)-5-amino-1-(5''-phospho-D-ribosyl)-4-imidazolecarboxamide + L-Glutamine <=> D-erythro-1-(Imidazol-4-yl)glycerol 3-phosphate + 1-(5'-Phosphoribosyl)-5-amino-4-imidazolecarboxamide + L-Glutamate (R04558, EC 4.3.2.10). Catalysed by imidazole glycerol-phosphate synthase: LOC144657686 (144657686).
  3-(Imidazol-4-yl)-2-oxopropyl phosphate => L-Histidinol phosphate. L-Histidinol phosphate + 2-Oxoglutarate <=> 3-(Imidazol-4-yl)-2-oxopropyl phosphate + L-Glutamate (R03243, EC 2.6.1.9). Catalysed by histidinol-phosphate aminotransferase: LOC144642942.
  Pyruvate => Oxaloacetate. ATP + Pyruvate + HCO3- <=> ADP + Orthophosphate + Oxaloacetate (R00344, EC 6.4.1.1). Catalysed by pyruvate carboxylase: LOC144634915 (144634915), LOC144634916 (144634916).
  L-Serine => Pyruvate. L-Serine <=> Pyruvate + Ammonia (R00220, EC 4.3.1.19). Catalysed by threonine dehydratase: LOC144632695, LOC144637991, LOC144637998.
